One subsystem of Lactobacillus casei strain W16 (Tjmoutinho/Lactobacillus), a genome-scale metabolic model of Lacticaseibacillus casei: 9 reactions and 8 genes.
The model file names no subsystems; reactions are grouped by the subsystem or pathway that their identifiers have in BiGG, VMH, KEGG or MetaCyc, so a group may be only a fragment of its pathway.

- 2-Oxoglutarate + L-Tyrosine ⇌ L-Glutamate + p-hydroxyphenylpyruvate in the cytosol. L-Tyrosine:2-oxoglutarate aminotransferase (EC 2.6.1.1, 2.6.1.5, 2.6.1.57), encoded by (1582__SBML_DOTUSBML_DOT__peg_._2814 or 1582__SBML_DOTUSBML_DOT__peg_._502) or (1582__SBML_DOTUSBML_DOT__peg_._2404 or 1582__SBML_DOTUSBML_DOT__peg_._2417) or (1582__SBML_DOTUSBML_DOT__peg_._1860 or 1582__SBML_DOTUSBML_DOT__peg_._1870).
- ATP + CoA + Succinylbenzoate → PPi + AMP + H+ + Succinylbenzoyl-CoA in the cytosol. O-Succinylbenzoate:CoA ligase (AMP-forming) (EC 6.2.1.26), encoded by 1582__SBML_DOTUSBML_DOT__peg_._2727.
- H+ + Succinylbenzoyl-CoA → H2O + 1,4-Dihydroxy-2-naphthoyl-CoA in the cytosol. 4-(2-carboxyphenyl)-4-oxobutanoyl-CoA dehydratase (cyclizing) (EC 4.1.3.36), encoded by 1582__SBML_DOTUSBML_DOT__peg_._2728.
- S-Adenosyl-L-methionine + 2-Octaprenyl-6-methoxy-1,4-benzoquinone → S-Adenosyl-homocysteine + H+ + 2-Octaprenyl-3-methyl-6-methoxy-1,4-benzoquinone in the cytosol. rxn03397_c (EC 2.1.1.201), no gene assigned.
- NADPH + O2 + H+ + 2-Octaprenyl-3-methyl-6-methoxy-1,4-benzoquinone → H2O + NADP + 2-Octaprenyl-3-methyl-5-hydroxy-6-methoxy-1,4-benzoquinone in the cytosol. 2-Octaprenyl-3-methyl-6-methoxy-1,4-benzoquinone ,NADPH2:oxygen oxidoreductase (EC 1.14.13.-), no gene assigned.
- S-Adenosyl-L-methionine + 2-Octaprenyl-3-methyl-5-hydroxy-6-methoxy-1,4-benzoquinone → S-Adenosyl-homocysteine + H+ + Ubiquinone-8 in the cytosol. 3-demethylubiquinone-9 3-o-methyltransferase (EC 2.1.1.64), no gene assigned.
- 4-Hydroxybenzoate + Farnesylfarnesylgeraniol → PPi + H+ + 3-Octaprenyl-4-hydroxybenzoate in the cytosol. all-trans-octaprenyl-diphosphate:4-hydroxybenzoate 3-octaprenyltransferase (EC 2.5.1.-, 2.5.1.39), no gene assigned.
- H+ + 3-Octaprenyl-4-hydroxybenzoate → CO2 + 2-Octaprenylphenol in the cytosol. 3-octaprenyl-4-hydroxybenzoate carboxy-lyase (EC 4.1.1.-), no gene assigned.
- S-Adenosyl-L-methionine + 2-Octaprenyl-6-hydroxyphenol → S-Adenosyl-homocysteine + H+ + 2-Octaprenyl-6-methoxyphenol in the cytosol. S-adenosyl-L-methionine:3-(all-trans-octaprenyl)benzene-1,2-diol 2-O-methyltransferase (EC 2.1.1.222), no gene assigned.

Subsystem: Ubiquinone and other terpenoid-quinone biosynthesis